One subsystem of SRR9220463.asm1 (Gibbons-Lab/2021_microbiome_course_data), a genome-scale metabolic model of an organism or community that the file does not name: 8 reactions and 17 genes.
The model file names no subsystems; reactions are grouped by the subsystem or pathway that their identifiers have in BiGG, VMH, KEGG or MetaCyc, so a group may be only a fragment of its pathway.

reaction | equation | compartment | EC | gene rule | PMID
Aminoacetone:oxygen oxidoreductase(deaminating)(flavin-containing) | Aminoacetone + H2O + O2 => Hydrogen peroxide + Methylglyoxal + Ammonium | cytosol | 1.4.3.21, 1.4.3.4, 1.4.3.6 | - | -
Aldose reductase (methylglyoxal) | H+ + Methylglyoxal + NADPH => Acetol cytosol + NADP+ | cytosol | 1.1.1.- | k141_130_11 or k141_135_28 or k141_148_7 or k141_154_5 or k141_159_120 or k141_185_72 or k141_215_16 or k141_254_166 or k141_258_169 or k141_258_8 | -
Glyoxalase III | H2O + Methylglyoxal => H+ + D-Lactate | cytosol | 4.2.1.130 | k141_258_348 | -
D-Lactaldehyde:NAD+ 1-oxidoreductase | H+ + Methylglyoxal + NADH => D-Lactaldehyde + NAD+ | cytosol | 1.1.1.78, 1.1.1.79 | k141_130_116 or k141_148_7 or k141_254_166 | -
Lacaldehyde reductase (R-propane-1,2-diol forming) | H+ + D-Lactaldehyde + NADH <=> (R)-Propane-1,2-diol + NAD+ | cytosol | 1.1.1.77 | k141_148_7 or k141_254_199 | -
Lactoylglutathione lyase | Reduced glutathione + Methylglyoxal => (R)-S-Lactoylglutathione | cytosol | 4.4.1.5 | k141_159_349 or k141_258_348 or k141_258_41 | -
Hydroxyacylglutathione hydrolase | H2O + (R)-S-Lactoylglutathione => Reduced glutathione + H+ + D-Lactate | cytosol | 3.1.2.6 | k141_135_23 or k141_258_348 | -
Methylglyoxal synthase | Dihydroxyacetone phosphate => Methylglyoxal + Phosphate | cytosol | 4.2.3.3 | k141_141_104 (can also be spontaneous) | -

Subsystem: Methylglyoxal Metabolism